blankName (saracardoso/Metabolic_Models): Inositol phosphate metabolism
Organism: Homo sapiens
87 reactions and 108 genes.

1. MAR07654, EC 2.7.4.21
   5-pp-inspP5 + H2O -> H+ + myo-inositol-hexakisphosphate + Pi  (nucleus)
   Genes: IP6K2 or PPIP5K2 or IP6K3 or PPIP5K1 or IP6K1 Closed in the default model.

2. MAR08800, EC 2.7.1.151
   1D-myo-inositol-1,3,4,6-tetrakisphosphate + ATP -> 1D-myo-inositol-1,3,4,5,6-pentakisphosphate + ADP + H+  (nucleus)
   Genes: IPMK Closed in the default model.

3. MAR08836, EC 2.7.4.21
   1D-myo-inositol-bisdiphosphate-tetrakisphosphate + 2 H2O -> 1D-myo-inositol-1,3,4,5,6-pentakisphosphate + H+ + Pi + PPi  (nucleus)
   Genes: IP6K2 or PPIP5K2 or IP6K3 or PPIP5K1 or IP6K1 Closed in the default model.

4. MAR00663, EC 3.1.4.11
   H2O + PI pool -> 1,2-diacylglycerol-LD-PI pool + H+ + inositol-1-phosphate  (cytosol)
   Genes: PLCB4 or PLCH1 or PLCD4 or PLCL1 or PLCG1 or PLCB2 or PLCE1 or PLCZ1 or PLCH2 or PLCB3 or PLCL2 or PLCD3 or PLCB1 or PLCD1 or PLCG2 or PLCXD2
   Evidence: PMID 11509606, 7356635 Closed in the default model.

5. MAR04308, EC 5.5.1.4
   inositol-1-phosphate -> glucose-6-phosphate  (cytosol)
   Genes: ISYNA1
   Evidence: PMID 12941308 Closed in the default model.

6. MAR06572, EC 5.5.1.4
   glucose-6-phosphate -> 1D-myo-inositol-3-phosphate  (cytosol)
   Genes: ISYNA1 Closed in the default model.

7. MAR06571, EC 3.1.3.25
   1D-myo-inositol-3-phosphate + H2O -> inositol + Pi  (cytosol)
   Genes: BPNT2 or IMPA1 or IMPA2

8. MAR06539, EC 1.13.99.1
   inositol + O2 -> glucuronate + H+ + H2O  (cytosol)
   Genes: MIOX
   Evidence: PMID 15504367, 2226462, 6822903 Closed in the default model.

9. MAR06540, EC 3.1.3.25
   H2O + inositol-1-phosphate -> inositol + Pi  (cytosol)
   Genes: BPNT2 or IMPA1 or IMPA2
   Evidence: PMID 1319157, 2829849, 2906139, 2999094 Closed in the default model.

10. MAR06542, EC 2.7.1.137
   ATP + PI pool -> 1-phosphatidyl-1D-myo-inositol-3-phosphate + ADP + H+  (cytosol)
   Genes: PIK3C3 Closed in the default model.

11. MAR06543, EC 3.1.3.64
   1-phosphatidyl-1D-myo-inositol-3-phosphate + H2O -> PI pool + Pi  (cytosol)
   Genes: MTMR12 or MTM1
   Evidence: PMID 7556092 Closed in the default model.

12. MAR06546, EC 2.7.1.67
   ATP + PI pool -> 1-phosphatidyl-1D-myo-inositol-4-phosphate + ADP + H+  (cytosol)
   Genes: PI4K2B or PI4KB or PI4K2A or PI4KA
   Evidence: PMID 7556092 Closed in the default model.

13. MAR06547, EC 3.1.3.-
   1-phosphatidyl-1D-myo-inositol-4-phosphate + H2O -> PI pool + Pi  (cytosol)
   Genes: MTMR7 or PHPT1 or MTMR1 or MTMR2 or MTMR8 or TNS2 or NT5DC3 or FIG4 or PLPPR5 or NT5C or SGPP1 or CTDSPL2 or PTPRQ or MTMR6 or DUSP11 or PTPDC1 or PLPP7 or SGPP2 or MTMR14 or INPPL1 or PMPCA or INPP5F or NT5M or PLPP6 or SACM1L or MDP1
   Evidence: PMID 7556092 Closed in the default model.

14. MAR06579, EC 2.7.1.68
   ATP + PI pool -> 1-phosphatidyl-1D-myo-inositol-5-phosphate + ADP + H+  (cytosol)
   Genes: PIP5K1B or PIP5K1A or PIP5KL1 or PIP5K1C
   Evidence: PMID 9211928, 10231032, 11493657, 10358929

15. MAR06554, EC 2.7.1.149
   1-phosphatidyl-1D-myo-inositol-5-phosphate + ATP -> ADP + H+ + phosphatidylinositol-4,5-bisphosphate  (cytosol)
   Genes: PIP4K2A or PIP4K2C or PIP4K2B
   Evidence: PMID 9356448, 7567999, 11756679, 9295334, 7567999, 11756679, 9356448, 7556092

16. MAR06552, EC 3.1.3.36
   H2O + phosphatidylinositol-4,5-bisphosphate -> 1-phosphatidyl-1D-myo-inositol-4-phosphate + Pi  (cytosol)
   Genes: SYNJ2 or OCRL or INPP5E or SYNJ1 or INPP5B Closed in the default model.

17. MAR06548, EC 2.7.1.154
   1-phosphatidyl-1D-myo-inositol-4-phosphate + ATP -> 1-phosphatidyl-1D-myo-inositol-3,4-bisphosphate + ADP + H+  (cytosol)
   Genes: (PIK3C2A and PIK3C2B) or PIK3C2G or PIK3R5 Closed in the default model.

18. MAR06549, EC 3.1.3.66
   1-phosphatidyl-1D-myo-inositol-3,4-bisphosphate + H2O -> 1-phosphatidyl-1D-myo-inositol-3-phosphate + Pi  (cytosol)
   Genes: INPP4A or INPP4B

19. MAR06544, EC 2.7.1.150
   1-phosphatidyl-1D-myo-inositol-3-phosphate + ATP -> 1-phosphatidyl-myo-inositol-3,5-bisphosphate + ADP + H+  (cytosol)
   Genes: PIKFYVE
   Evidence: PMID 9211928, 10231032, 11493657, 10358929 Closed in the default model.

20. MAR06545, EC 3.1.3.-
   1-phosphatidyl-myo-inositol-3,5-bisphosphate + H2O -> 1-phosphatidyl-1D-myo-inositol-3-phosphate + Pi  (cytosol)
   Genes: MTMR7 or PHPT1 or MTMR1 or MTMR2 or MTMR8 or TNS2 or NT5DC3 or FIG4 or PLPPR5 or NT5C or SGPP1 or CTDSPL2 or PTPRQ or MTMR6 or DUSP11 or PTPDC1 or PLPP7 or SGPP2 or MTMR14 or INPPL1 or PMPCA or INPP5F or ASB12 or NT5M or PLPP6 or SACM1L or MDP1 Closed in the default model.

21. MAR08813, EC 2.7.1.68
   1-phosphatidyl-1D-myo-inositol-3-phosphate + ATP -> 1-phosphatidyl-1D-myo-inositol-3,4-bisphosphate + ADP + H+  (cytosol)
   Genes: PIP5K1B or PIP5K1A or PIP5KL1 or PIP5K1C

22. MAR06550, EC 3.1.3.67
   1-phosphatidyl-1D-myo-inositol-3,4-bisphosphate + H2O -> 1-phosphatidyl-1D-myo-inositol-4-phosphate + Pi  (cytosol)
   Genes: TPTE2 or PTEN Closed in the default model.

23. MAR06551, EC 2.7.1.68
   1-phosphatidyl-1D-myo-inositol-4-phosphate + ATP -> ADP + H+ + phosphatidylinositol-4,5-bisphosphate  (cytosol)
   Genes: PIP5K1B or PIP5K1A or PIP5KL1 or PIP5K1C Closed in the default model.

24. MAR06553, EC 3.1.3.78
   H2O + phosphatidylinositol-4,5-bisphosphate -> 1-phosphatidyl-1D-myo-inositol-5-phosphate + Pi  (cytosol)
   Genes: PIP4P2 or PIP4P1 Closed in the default model.

25. MAR06583, EC 3.1.3.67
   1-phosphatidyl-1D-myo-inositol-5-phosphate + H2O -> PI pool + Pi  (cytosol)
   Genes: TPTE2 or PTEN
   Evidence: PMID 7556092, 9367831 Closed in the default model.

26. MAR06587, EC 2.7.1.137
   1-phosphatidyl-1D-myo-inositol-5-phosphate + ATP -> 1-phosphatidyl-myo-inositol-3,5-bisphosphate + ADP + H+  (cytosol)
   Genes: PIK3C3
   Evidence: PMID 9211928, 9043658, 11493657, 10358929 Closed in the default model.

27. MAR08824, EC 2.7.1.137
   1-phosphatidyl-1D-myo-inositol-5-phosphate + ATP -> ADP + H+ + phosphatidylinositol-3,5-bisphosphate  (cytosol)
   Genes: PIK3C3 Closed in the default model.

28. MAR06591, EC 3.1.3.-
   H2O + phosphatidylinositol-3,5-bisphosphate -> 1-phosphatidyl-1D-myo-inositol-5-phosphate + Pi  (cytosol)
   Genes: MTMR7 or PHPT1 or MTMR1 or MTMR2 or MTMR8 or TNS2 or NT5DC3 or FIG4 or PLPPR5 or NT5C or SGPP1 or CTDSPL2 or PTPRQ or MTMR6 or DUSP11 or PTPDC1 or PLPP7 or SGPP2 or MTMR14 or INPPL1 or PMPCA or INPP5F or NT5M or PLPP6 or SACM1L or MDP1
   Evidence: PMID 7556092 Closed in the default model.

29. MAR06595, EC 2.7.1.68
   ATP + phosphatidylinositol-3,5-bisphosphate -> ADP + H+ + phosphatidylinositol-3,4,5-trisphosphate  (cytosol)
   Genes: PIP5K1B or PIP5K1A or PIP5KL1 or PIP5K1C
   Evidence: PMID 9211928, 10231032, 11493657, 10358929 Closed in the default model.

30. MAR06556, EC 3.1.3.67
   H2O + phosphatidylinositol-3,4,5-trisphosphate -> phosphatidylinositol-4,5-bisphosphate + Pi  (cytosol)
   Genes: TPTE2 or PTEN Closed in the default model.

31. MAR06555, EC 2.7.1.153
   ATP + phosphatidylinositol-4,5-bisphosphate -> ADP + H+ + phosphatidylinositol-3,4,5-trisphosphate  (cytosol)
   Genes: (PIK3CA and PIK3R1) or PIK3CB or PIK3R2 or PIK3CG or PIK3R3 or HCST or PIK3R5 or PIK3CD or PIK3R6 Closed in the default model.

32. MAR06557, EC 3.1.3.-
   H2O + phosphatidylinositol-3,4,5-trisphosphate -> 1-phosphatidyl-1D-myo-inositol-3,4-bisphosphate + Pi  (cytosol)
   Genes: MTMR7 or PHPT1 or MTMR1 or MTMR2 or MTMR8 or TNS2 or NT5DC3 or FIG4 or PLPPR5 or NT5C or SGPP1 or CTDSPL2 or PTPRQ or MTMR6 or DUSP11 or PTPDC1 or PLPP7 or SGPP2 or MTMR14 or INPPL1 or PMPCA or INPP5F or ASB12 or NT5M or PLPP6 or SACM1L or MDP1
   Evidence: PMID 7556092 Closed in the default model.

33. MAR06592, EC 2.7.1.68
   1-phosphatidyl-1D-myo-inositol-3,4-bisphosphate + ATP -> ADP + H+ + phosphatidylinositol-3,4,5-trisphosphate  (cytosol)
   Genes: PIP5K1B or PIP5K1A or PIP5KL1 or PIP5K1C
   Evidence: PMID 9211928, 10231032, 11493657, 10358929 Closed in the default model.

34. MAR06558, EC 3.1.3.67
   H2O + phosphatidylinositol-3,4,5-trisphosphate -> phosphatidylinositol-3,5-bisphosphate + Pi  (cytosol)
   Genes: TPTE2 or PTEN
   Evidence: PMID 7556092 Closed in the default model.

35. MAR06559, EC 3.1.4.11
   H2O + phosphatidylinositol-4,5-bisphosphate -> 1,2-diacylglycerol-LD-PI pool + D-myo-inositol-1,4,5-trisphosphate + H+  (cytosol)
   Genes: PLCB4 or PLCH1 or PLCD4 or PLCL1 or PLCG1 or PLCB2 or PLCE1 or PLCZ1 or PLCH2 or PLCB3 or PLCL2 or PLCD3 or PLCB1 or PLCD1 or PLCG2 or PLCXD2

36. MAR06560, EC 3.1.3.56
   D-myo-inositol-1,4,5-trisphosphate + H2O -> 1D-myo-inositol-1,4-bisphosphate + Pi  (cytosol)
   Genes: INPP5A or INPP5K or INPP5J Closed in the default model.

37. MAR06561, EC 3.1.3.57
   1D-myo-inositol-1,4-bisphosphate + H2O -> 1D-myo-inositol-4-phosphate + Pi  (cytosol)
   Genes: INPP1 Closed in the default model.

38. MAR06562, EC 3.1.3.25
   1D-myo-inositol-4-phosphate + H2O -> inositol + Pi  (cytosol)
   Genes: BPNT2 or IMPA1 or IMPA2 Closed in the default model.

39. MAR08806
   1D-myo-inositol-1,4-bisphosphate + H2O -> inositol-1-phosphate + Pi  (cytosol) Closed in the default model.

40. MAR06563, EC 2.7.1.127
   ATP + D-myo-inositol-1,4,5-trisphosphate -> 1D-myo-inositol-1,3,4,5-tetrakisphosphate + ADP + H+  (cytosol)
   Genes: ITPKC or ITPKA or ITPKB

41. MAR06564, EC 3.1.3.62
   1D-myo-inositol-1,3,4,5-tetrakisphosphate + H2O -> D-myo-inositol-1,4,5-trisphosphate + Pi  (cytosol)
   Genes: MINPP1 Closed in the default model.

42. MAR06573, EC 2.7.1.151
   ATP + D-myo-inositol-1,4,5-trisphosphate -> 1D-myo-inositol-1,4,5,6-tetrakisphosphate + ADP + H+  (cytosol)
   Genes: IPMK Closed in the default model.

43. MAR06574, EC 2.7.1.151
   1D-myo-inositol-1,4,5,6-tetrakisphosphate + ATP -> 1D-myo-inositol-1,3,4,5,6-pentakisphosphate + ADP + H+  (cytosol)
   Genes: IPMK Closed in the default model.

44. MAR06576, EC 2.7.1.158
   1D-myo-inositol-1,3,4,5,6-pentakisphosphate + ATP -> ADP + H+ + myo-inositol-hexakisphosphate  (cytosol)
   Genes: IPPK Closed in the default model.

45. MAR07652, EC 2.7.4.21
   ATP + myo-inositol-hexakisphosphate -> 5-pp-inspP5 + ADP  (cytosol)
   Genes: IP6K2 or PPIP5K2 or IP6K3 or PPIP5K1 or IP6K1 Closed in the default model.

46. MAR07655, EC 3.6.1.52
   5-pp-inspP5 + H2O -> H+ + myo-inositol-hexakisphosphate + Pi  (cytosol)
   Genes: NUDT10 or NUDT4 or NUDT11 or NUDT3 Closed in the default model.

47. MAR07656, EC 2.7.4.24
   5-pp-inspP5 + ATP -> 1D-myo-inositol-bisdiphosphate-tetrakisphosphate + ADP  (cytosol)
   Genes: PPIP5K2 or PPIP5K1 Closed in the default model.

48. MAR08835, EC 2.7.4.21
   1D-myo-inositol-bisdiphosphate-tetrakisphosphate + 2 H2O -> 1D-myo-inositol-1,3,4,5,6-pentakisphosphate + H+ + Pi + PPi  (cytosol)
   Genes: IP6K2 or PPIP5K2 or IP6K3 or PPIP5K1 or IP6K1 Closed in the default model.

49. MAR10067
   1D-myo-inositol-1,3,4,5,6-pentakisphosphate + H2O -> 1D-myo-inositol-1,4,5,6-tetrakisphosphate + Pi  (cytosol)
   Genes: IPMK Closed in the default model.

50. MAR10068
   1D-myo-inositol-1,4,5,6-tetrakisphosphate + H2O -> D-myo-inositol-1,4,5-trisphosphate + Pi  (cytosol) Closed in the default model.

51. MAR06565, EC 3.1.3.56, 3.1.3.86
   1D-myo-inositol-1,3,4,5-tetrakisphosphate + H2O -> 1D-myo-inositol-1,3,4-trisphosphate + Pi  (cytosol)
   Genes: INPP5A or INPP5K or INPP5D or INPP5J

52. MAR06566, EC 2.7.1.159
   1D-myo-inositol-1,3,4-trisphosphate + ATP -> 1D-myo-inositol-1,3,4,5-tetrakisphosphate + ADP + H+  (cytosol)
   Genes: ITPK1 Closed in the default model.

53. MAR06567, EC 2.7.1.159
   1D-myo-inositol-1,3,4-trisphosphate + ATP -> 1D-myo-inositol-1,3,4,6-tetrakisphosphate + ADP + H+  (cytosol)
   Genes: ITPK1 Closed in the default model.

54. MAR06568, EC 2.7.1.140
   1D-myo-inositol-1,3,4,6-tetrakisphosphate + ATP -> 1D-myo-inositol-1,3,4,5,6-pentakisphosphate + ADP + H+  (cytosol)
   Genes: IPMK Closed in the default model.

55. MAR06569, EC 3.1.3.57
   1D-myo-inositol-1,3,4-trisphosphate + H2O -> 1D-myo-inositol-3,4-bisphosphate + Pi  (cytosol)
   Genes: INPP1

56. MAR06570, EC 3.1.3.66
   1D-myo-inositol-3,4-bisphosphate + H2O -> 1D-myo-inositol-3-phosphate + Pi  (cytosol)
   Genes: INPP4A or INPP4B

57. MAR08801
   1D-myo-inositol-1,3,4-trisphosphate + H2O -> inositol-1,3-bisphosphate + Pi  (cytosol) Closed in the default model.

58. MAR08802
   H2O + inositol-1,3-bisphosphate -> inositol-1-phosphate + Pi  (cytosol)
   Genes: MTM1 Closed in the default model.

59. MAR08822, EC 3.1.4.11
   1-phosphatidyl-1D-myo-inositol-4-phosphate + H2O -> 1,2-diacylglycerol-LD-PI pool + 1D-myo-inositol-1,4-bisphosphate + H+  (cytosol)
   Genes: PLCB4 or PLCH1 or PLCD4 or PLCL1 or PLCG1 or PLCB2 or PLCE1 or PLCZ1 or PLCH2 or PLCB3 or PLCL2 or PLCD3 or PLCB1 or PLCD1 or PLCG2 or PLCXD2 Closed in the default model.

60. MAR08815, EC 2.7.1.68
   1-phosphatidyl-1D-myo-inositol-3-phosphate + ATP -> ADP + H+ + phosphatidylinositol-3,5-bisphosphate  (cytosol)
   Genes: PIP5K1B or PIP5K1A or PIP5KL1 or PIP5K1C Closed in the default model.

61. MAR06580, EC 2.7.1.68
   ATP + PI pool -> 1-phosphatidyl-1D-myo-inositol-5-phosphate + ADP + H+  (Golgi apparatus)
   Genes: PIP5K1B or PIP5K1A or PIP5KL1 or PIP5K1C
   Evidence: PMID 9211928, 10231032, 11493657, 10358929 Closed in the default model.

62. MAR06584, EC 3.1.3.67
   1-phosphatidyl-1D-myo-inositol-5-phosphate + H2O -> PI pool + Pi  (Golgi apparatus)
   Genes: TPTE2 or PTEN
   Evidence: PMID 7556092, 9367831 Closed in the default model.

63. MAR06581, EC 2.7.1.68
   ATP + PI pool -> 1-phosphatidyl-1D-myo-inositol-5-phosphate + ADP + H+  (endoplasmic reticulum)
   Genes: PIP5K1B or PIP5K1A or PIP5KL1 or PIP5K1C
   Evidence: PMID 9211928, 10231032, 11493657, 10358929 Closed in the default model.

64. MAR06585, EC 3.1.3.67
   1-phosphatidyl-1D-myo-inositol-5-phosphate + H2O -> PI pool + Pi  (endoplasmic reticulum)
   Genes: TPTE2 or PTEN
   Evidence: PMID 7556092, 9367831 Closed in the default model.

65. MAR08799, EC 2.7.1.151
   1D-myo-inositol-1,3,4,5-tetrakisphosphate + ATP -> 1D-myo-inositol-1,3,4,5,6-pentakisphosphate + ADP + H+  (nucleus)
   Genes: IPMK Closed in the default model.

66. MAR08803, EC 2.7.1.151
   1D-myo-inositol-1,4,5,6-tetrakisphosphate + ATP -> 1D-myo-inositol-1,3,4,5,6-pentakisphosphate + ADP + H+  (nucleus)
   Genes: IPMK Closed in the default model.

67. MAR08804, EC 2.7.1.151
   ATP + D-myo-inositol-1,4,5-trisphosphate -> 1D-myo-inositol-1,4,5,6-tetrakisphosphate + ADP + H+  (nucleus)
   Genes: IPMK Closed in the default model.

68. MAR08805, EC 2.7.1.151
   ATP + D-myo-inositol-1,4,5-trisphosphate -> 1D-myo-inositol-1,3,4,5-tetrakisphosphate + ADP + H+  (nucleus)
   Genes: IPMK Closed in the default model.

69. MAR08807, EC 3.1.3.67
   H2O + phosphatidylinositol-3,4,5-trisphosphate -> phosphatidylinositol-4,5-bisphosphate + Pi  (nucleus)
   Genes: PTEN

70. MAR08816
   ATP + phosphatidylinositol-4,5-bisphosphate -> ADP + H+ + phosphatidylinositol-3,4,5-trisphosphate  (nucleus)
   Genes: PIK3CB or PIK3CG or PIK3CA or PIK3CD

71. MAR08808
   H2O + phosphatidylinositol-3,4,5-trisphosphate -> 1-phosphatidyl-1D-myo-inositol-3,4-bisphosphate + Pi  (nucleus)
   Genes: INPPL1 or INPP5D

72. MAR08809
   1-phosphatidyl-1D-myo-inositol-3,4-bisphosphate + H2O -> 1-phosphatidyl-1D-myo-inositol-4-phosphate + Pi  (nucleus)
   Genes: MTM1 Closed in the default model.

73. MAR08819
   1-phosphatidyl-1D-myo-inositol-4-phosphate + ATP -> 1-phosphatidyl-1D-myo-inositol-3,4-bisphosphate + ADP + H+  (nucleus)
   Genes: (PIK3C2A and PIK3C2B) or PIK3C2G Closed in the default model.

74. MAR08810
   1-phosphatidyl-1D-myo-inositol-3,4-bisphosphate + H2O -> 1-phosphatidyl-1D-myo-inositol-3-phosphate + Pi  (nucleus)
   Genes: INPP4A or INPP4B

75. MAR08812
   1-phosphatidyl-1D-myo-inositol-3-phosphate + H2O -> PI pool + Pi  (nucleus)
   Genes: MTM1 Closed in the default model.

76. MAR08829
   ATP + PI pool -> 1-phosphatidyl-1D-myo-inositol-3-phosphate + ADP + H+  (nucleus)
   Genes: PIK3C3 Closed in the default model.

77. MAR08814
   1-phosphatidyl-1D-myo-inositol-3-phosphate + ATP -> 1-phosphatidyl-1D-myo-inositol-3,4-bisphosphate + ADP + H+  (nucleus)
   Genes: PIP5K1B or PIP5K1A or PIP5KL1 or PIP5K1C

78. MAR08811
   1-phosphatidyl-1D-myo-inositol-3,4-bisphosphate + ATP -> ADP + H+ + phosphatidylinositol-3,4,5-trisphosphate  (nucleus)
   Genes: PIP5K1B or PIP5K1A or PIP5KL1 or PIP5K1C

79. MAR08830
   ATP + PI pool -> 1-phosphatidyl-1D-myo-inositol-4-phosphate + ADP + H+  (nucleus)
   Genes: PI4K2B or PI4KB or PI4K2A or PI4KA Closed in the default model.

80. MAR08820
   1-phosphatidyl-1D-myo-inositol-4-phosphate + H2O -> PI pool + Pi  (nucleus) Closed in the default model.

81. MAR08831
   ATP + PI pool -> 1-phosphatidyl-1D-myo-inositol-5-phosphate + ADP + H+  (nucleus)
   Genes: PIP5K1B or PIP5K1A or PIP5KL1 or PIP5K1C Closed in the default model.

82. MAR08826
   1-phosphatidyl-1D-myo-inositol-5-phosphate + ATP -> ADP + H+ + phosphatidylinositol-4,5-bisphosphate  (nucleus)
   Genes: PIP4K2A or PIP4K2C or PIP4K2B

83. MAR08817
   H2O + phosphatidylinositol-4,5-bisphosphate -> 1-phosphatidyl-1D-myo-inositol-4-phosphate + Pi  (nucleus)
   Genes: SYNJ2 or OCRL or INPP5E or SYNJ1 or INPP5B Closed in the default model.

84. MAR08821
   1-phosphatidyl-1D-myo-inositol-4-phosphate + ATP -> ADP + H+ + phosphatidylinositol-4,5-bisphosphate  (nucleus)
   Genes: PIP5K1B or PIP5K1A or PIP5KL1 or PIP5K1C Closed in the default model.

85. MAR08818, EC 3.1.4.11
   H2O + phosphatidylinositol-4,5-bisphosphate -> D-myo-inositol-1,4,5-trisphosphate + H+ + 1,2-diacylglycerol-LD-PI pool  (nucleus)
   Genes: PLCB4 or PLCD4 or PLCG1 or PLCB2 or PLCE1 or PLCZ1 or PLCB3 or PLCD3 or PLCB1 or PLCD1 or PLCG2 Closed in the default model.

86. MAR08823, EC 3.1.4.11
   1-phosphatidyl-1D-myo-inositol-4-phosphate + H2O -> 1D-myo-inositol-1,4-bisphosphate + H+ + 1,2-diacylglycerol-LD-PI pool  (nucleus)
   Genes: PLCB1 Closed in the default model.

87. MAR08833, EC 3.1.4.11
   H2O + PI pool -> H+ + inositol-1-phosphate + 1,2-diacylglycerol-LD-PI pool  (nucleus)
   Genes: PLCB1 Closed in the default model.